A KEGG organism pathway
Organism: Klebsiella pneumoniae Kp52.145 (Prokaryotes > Bacteria > Enterobacteria > Klebsiella)
Genes are placed on KEGG's reference pathway by orthology. The organism may not use every step.

## Reaction sequence 1
1) Phenylacetic acid => Phenylacetyl-CoA. ATP + Phenylacetic acid + CoA <=> AMP + Diphosphate + Phenylacetyl-CoA (R02539, EC 6.2.1.30). Catalysed by phenylacetate-CoA ligase: paaK (BN49_2541).
2) Phenylacetyl-CoA => 2-(1,2-Epoxy-1,2-dihydrophenyl)acetyl-CoA. Phenylacetyl-CoA + Oxygen + NADPH + H+ <=> 2-(1,2-Epoxy-1,2-dihydrophenyl)acetyl-CoA + H2O + NADP+ (R09838, EC 1.14.13.149). Catalysed by ring-1,2-phenylacetyl-CoA epoxidase subunit PaaA: paaA (BN49_2531); ring-1,2-phenylacetyl-CoA epoxidase subunit PaaB: paaB (BN49_2532); ring-1,2-phenylacetyl-CoA epoxidase subunit PaaC: paaC (BN49_2533); ring-1,2-phenylacetyl-CoA epoxidase subunit PaaD: paaD (BN49_2534); ring-1,2-phenylacetyl-CoA epoxidase subunit PaaE: paaE (BN49_2535).
3) 2-(1,2-Epoxy-1,2-dihydrophenyl)acetyl-CoA <=> 2-Oxepin-2(3H)-ylideneacetyl-CoA (R09837, EC 5.3.3.18). Catalysed by 2-(1,2-epoxy-1,2-dihydrophenyl)acetyl-CoA isomerase: paaG (BN49_2537).
4) 2-Oxepin-2(3H)-ylideneacetyl-CoA => 3-Oxo-5,6-dehydrosuberyl-CoA semialdehyde. 2-Oxepin-2(3H)-ylideneacetyl-CoA + H2O <=> 3-Oxo-5,6-dehydrosuberyl-CoA semialdehyde (R09836, EC 3.3.2.12). Catalysed by oxepin-CoA hydrolase / 3-oxo-5,6-dehydrosuberyl-CoA semialdehyde dehydrogenase: paaZ (BN49_2530).
5) 3-Oxo-5,6-dehydrosuberyl-CoA semialdehyde => 3-Oxo-5,6-dehydrosuberyl-CoA. 3-Oxo-5,6-dehydrosuberyl-CoA semialdehyde + NADP+ + H2O <=> 3-Oxo-5,6-dehydrosuberyl-CoA + NADPH + H+ (R09820, EC 1.2.1.91). Catalysed by oxepin-CoA hydrolase / 3-oxo-5,6-dehydrosuberyl-CoA semialdehyde dehydrogenase: paaZ.
6) 3-Oxo-5,6-dehydrosuberyl-CoA => 5-Carboxy-2-pentenoyl-CoA. 3-Oxo-5,6-dehydrosuberyl-CoA + CoA <=> 5-Carboxy-2-pentenoyl-CoA + Acetyl-CoA (R09839, EC 2.3.1.223). Catalysed by 3-oxo-5,6-didehydrosuberyl-CoA/3-oxoadipyl-CoA thiolase: paaJ (BN49_2540); 2-(1,2-epoxy-1,2-dihydrophenyl)acetyl-CoA isomerase: paaG.
7) 5-Carboxy-2-pentenoyl-CoA => (3S)-3-Hydroxyadipyl-CoA. 5-Carboxy-2-pentenoyl-CoA + H2O <=> (3S)-3-Hydroxyadipyl-CoA (R06942, EC 4.2.1.17). Catalysed by enoyl-CoA hydratase: paaF (BN49_2536).
8) (3S)-3-Hydroxyadipyl-CoA => 3-Oxoadipyl-CoA. (3S)-3-Hydroxyadipyl-CoA + NAD+ <=> 3-Oxoadipyl-CoA + NADH + H+ (R06941, EC 1.1.1.157). Catalysed by 3-hydroxybutyryl-CoA dehydrogenase: paaH (BN49_2538), unnamed protein product (BN49_3162), clbD (BN49_3626).
9) 3-Oxoadipyl-CoA => Succinyl-CoA. Succinyl-CoA + Acetyl-CoA <=> CoA + 3-Oxoadipyl-CoA (R00829, EC 2.3.1.174). Catalysed by 3-oxo-5,6-didehydrosuberyl-CoA/3-oxoadipyl-CoA thiolase: paaJ.

## Reaction sequence 2 (genes listed for only part of it)
1) trans-Cinnamate => cis-3-(3-Carboxyethenyl)-3,5-cyclohexadiene-1,2-diol. Reaction R06783. No gene is listed for this step.
2) cis-3-(3-Carboxyethenyl)-3,5-cyclohexadiene-1,2-diol => trans-2,3-Dihydroxycinnamate. Reaction R06785. No gene is listed for this step.
3) From the substrate of step 1: trans-Cinnamate => trans-3-Hydroxycinnamate. Reaction R06781. No gene is listed for this step.
4) trans-3-Hydroxycinnamate => trans-2,3-Dihydroxycinnamate. trans-3-Hydroxycinnamate + Oxygen + NADH + H+ <=> trans-2,3-Dihydroxycinnamate + H2O + NAD+ (R06787, EC 1.14.13.127). Catalysed by 3-(3-hydroxy-phenyl)propionate hydroxylase: mhpA (BN49_3227).
5) trans-2,3-Dihydroxycinnamate => 2-Hydroxy-6-ketononatrienedioate. trans-2,3-Dihydroxycinnamate + Oxygen <=> 2-Hydroxy-6-ketononatrienedioate (R06788, EC 1.13.11.16). Catalysed by 2,3-dihydroxyphenylpropionate 1,2-dioxygenase: mhpB (BN49_3226).
6) 2-Hydroxy-6-ketononatrienedioate => 2-Hydroxy-2,4-pentadienoate. 2-Hydroxy-6-ketononatrienedioate + H2O <=> 2-Hydroxy-2,4-pentadienoate + Fumarate (R06789, EC 3.7.1.14). Catalysed by 2-hydroxy-6-oxonona-2,4-dienedioate hydrolase: mhpC (BN49_3225).
7) 2-Hydroxy-2,4-pentadienoate => 4-Hydroxy-2-oxopentanoate. 2-Hydroxy-2,4-pentadienoate + H2O <=> 4-Hydroxy-2-oxopentanoate (R02601, EC 4.2.1.80). Catalysed by 2-keto-4-pentenoate hydratase: mhpD (BN49_3224).
8) 4-Hydroxy-2-oxopentanoate => Acetaldehyde. Acetaldehyde + Pyruvate <=> 4-Hydroxy-2-oxopentanoate (R00750, EC 4.1.3.39). Catalysed by 4-hydroxy 2-oxovalerate aldolase: mhpE (BN49_3222).
9) Acetaldehyde <=> Acetyl-CoA. Acetaldehyde + CoA + NAD+ <=> Acetyl-CoA + NADH + H+ (R00228, EC 1.2.1.10). Catalysed by acetaldehyde dehydrogenase: mhpF (BN49_3223).

## Further reactions
3-(2,3-Dihydroxyphenyl)propanoate => 2-Hydroxy-6-oxonona-2,4-diene-1,9-dioate. 3-(2,3-Dihydroxyphenyl)propanoate + Oxygen <=> 2-Hydroxy-6-oxonona-2,4-diene-1,9-dioate (R04376, EC 1.13.11.16). Catalysed by 2,3-dihydroxyphenylpropionate 1,2-dioxygenase: mhpB.
2-Hydroxy-6-oxonona-2,4-diene-1,9-dioate => Succinate + 2-Hydroxy-2,4-pentadienoate. 2-Hydroxy-2,4-pentadienoate + Succinate <=> 2-Hydroxy-6-oxonona-2,4-diene-1,9-dioate + H2O (R02603, EC 3.7.1.14). Catalysed by 2-hydroxy-6-oxonona-2,4-dienedioate hydrolase: mhpC.
3-(3-Hydroxyphenyl)propanoic acid => 3-(2,3-Dihydroxyphenyl)propanoate. 3-(3-Hydroxyphenyl)propanoic acid + Oxygen + NADH + H+ <=> 3-(2,3-Dihydroxyphenyl)propanoate + H2O + NAD+ (R06786, EC 1.14.13.127). Catalysed by 3-(3-hydroxy-phenyl)propionate hydroxylase: mhpA.
Phenylacetyl-CoA => Phenylacetic acid. Phenylacetyl-CoA + H2O <=> Phenylacetic acid + CoA (R09840, EC 3.1.2.-). Catalysed by acyl-CoA thioesterase: paaI (BN49_2539).
Phenyllactate <=> Phenylpyruvate. Phenyllactate + NAD+ <=> Phenylpyruvate + NADH + H+ (R01370, EC 1.1.1.237). Catalysed by hydroxycarboxylate dehydrogenase B: ybiC (BN49_3194).
Phenylpyruvate <=> L-Phenylalanine. L-Phenylalanine + 2-Oxoglutarate <=> Phenylpyruvate + L-Glutamate (R00694, EC 2.6.1.1, 2.6.1.57, 2.6.1.9). Catalysed by aspartate aminotransferase: unnamed protein product (BN49_1243); aspartate aminotransferase: aspC (BN49_2054); histidinol-phosphate aminotransferase: hisC (BN49_3694); aromatic-amino-acid transaminase: tyrB (BN49_4991).
D-Phenylalanine => Phenylpyruvate. D-Phenylalanine + H2O + Quinone <=> Phenylpyruvate + Ammonia + Hydroquinone (R01374, EC 1.4.5.1). Catalysed by D-amino-acid dehydrogenase: dadA (BN49_3413), unnamed protein product (BN49_3280).
Phenylpyruvate => 2-Hydroxyphenylacetate. Phenylpyruvate + Oxygen <=> 2-Hydroxyphenylacetate + CO2 (R01372, EC 1.13.11.27). Catalysed by 4-hydroxyphenylpyruvate dioxygenase: unnamed protein product (BN49_3235).
Phenylacetaldehyde <=> Phenylacetic acid. Phenylacetaldehyde + NAD+ + H2O <=> Phenylacetic acid + NADH + H+ (R02536, EC 1.2.1.39). Catalysed by phenylacetaldehyde dehydrogenase: unnamed protein product (BN49_1584), feaB (BN49_2515).
2-Phenylacetamide => Phenylacetic acid. 2-Phenylacetamide + H2O <=> Phenylacetic acid + Ammonia (R02540, EC 3.5.1.4). Catalysed by amidase: clbL (BN49_3619).
L-Phenylalanine => N-Acetyl-L-phenylalanine. Acetyl-CoA + L-Phenylalanine <=> CoA + N-Acetyl-L-phenylalanine (R00693, EC 2.3.1.53). Catalysed by L-phenylalanine/L-methionine N-acetyltransferase: unnamed protein product (BN49_0310).
L-Phenylalanine => 2-Phenylacetamide. L-Phenylalanine + Oxygen <=> 2-Phenylacetamide + CO2 (R00698, EC 1.11.1.21). Catalysed by catalase-peroxidase: katG (BN49_2917).
Phenethylamine <=> Phenylacetaldehyde. Phenethylamine + Oxygen + H2O <=> Phenylacetaldehyde + Ammonia + Hydrogen peroxide (R02613, EC 1.4.3.21). Catalysed by primary-amine oxidase: maoA (BN49_2528).
Phenyllactate <=> Phenylpyruvate. Phenyllactate + NADP+ <=> Phenylpyruvate + NADPH + H+ (R01371, EC 1.1.1.237). Catalysed by hydroxycarboxylate dehydrogenase B: ybiC.
Phenylethyl alcohol <=> Phenylacetaldehyde. Phenylethyl alcohol + NAD+ <=> Phenylacetaldehyde + NADH + H+ (R02611, EC 1.1.1.90). Catalysed by aryl-alcohol dehydrogenase: unnamed protein product (BN49_3041).

This pathway is Phenylalanine metabolism - Klebsiella pneumoniae Kp52.145.
KEGG pathway kpnk00360
Class: Metabolism > Amino acid metabolism

## Modules complete in this genome
Trans-cinnamate degradation, trans-cinnamate => acetyl-CoA (M00545)
Phenylacetate degradation, phenylaxetate => acetyl-CoA/succinyl-CoA (M00878)
